Cardiolipin Biosynthesis CL(13:0/13:0/a-17:0/i-17:0) (SMP0665805)

Organism: Rattus norvegicus
Category: Metabolite Pathway / Metabolic
Propagated by homology from SMP0225304

Description:
Cardiolipin (CL) is an important component of the inner mitochondrial membrane where it constitutes about 20% of the total lipid composition. It is essential for the optimal function of numerous enzymes that are involved in mitochondrial energy metabolism (Wikipedia). Cardiolipin biosynthesis occurs mainly in the mitochondria, but there also exists an alternative synthesis route for CDP-diacylglycerol that takes place in the endoplasmic reticulum. This second route may supplement this pathway. All membrane-localized enzymes are coloured dark green in the image. First, dihydroxyacetone phosphate (or glycerone phosphate) from glycolysis is used by the cytosolic enzyme glycerol-3-phosphate dehydrogenase [NAD(+)] to synthesize sn-glycerol 3-phosphate. Second, the mitochondrial outer membrane enzyme glycerol-3-phosphate acyltransferase esterifies an acyl-group to the sn-1 position of sn-glycerol 3-phosphate to form 1-acyl-sn-glycerol 3-phosphate (lysophosphatidic acid or LPA). Third, the enzyme 1-acyl-sn-glycerol-3-phosphate acyltransferase converts LPA into phosphatidic acid (PA or 1,2-diacyl-sn-glycerol 3-phosphate) by esterifying an acyl-group to the sn-2 position of the glycerol backbone. PA is then transferred to the inner mitochondrial membrane to continue cardiolipin synthesis. Fourth, magnesium-dependent phosphatidate cytidylyltransferase catalyzes the conversion of PA into CDP-diacylglycerol. Fifth, CDP-diacylglycerol--glycerol-3-phosphate 3-phosphatidyltransferase synthesizes phosphatidylglycerophosphate (PGP). Sixth, phosphatidylglycerophosphatase and protein-tyrosine phosphatase dephosphorylates PGP to form phosphatidylglycerol (PG). Last, cardiolipin synthase catalyzes the synthesis of cardiolipin by transferring a phosphatidyl group from a second CDP-diacylglycerol to PG. It requires a divalent metal cation cofactor.

References:
PMID 15057822, PMID 22673903, PMID 15489334, PMID 15632090